Tropane, piperidine and pyridine alkaloid biosynthesis in Eubacterium limosum (strain KIST612)
Subsystem of Path2Models BMID000000140400, a genome-scale metabolic model of Eubacterium limosum (strain KIST612). It holds 2 reactions and 7 genes.
The model assigns no subsystems; reactions are grouped by the KEGG pathway of their KEGG reaction, so a group may be only a fragment of its pathway. Arrows are two-way because the pipeline did not curate directions.

1. L-Phenylalanine:2-oxoglutarate aminotransferase, EC 2.6.1.1, 2.6.1.24, 2.6.1.42, 2.6.1.5, 2.6.1.57, 2.6.1.58, 2.6.1.60, 2.6.1.7, 2.6.1.9
   2-oxoglutarate + L-phenylalanine <-> keto-phenylpyruvate + L-glutamate  (intracellular)
   Genes: ELI_1699 or ELI_0360 or ELI_0170 or ELI_1218 or MetaCyc_GH0C_282_MONOMER or MetaCyc_GH0C_1110_MONOMER or MetaCyc_GH0C_1216_MONOMER

2. L-phenylalanine:pyruvate aminotransferase, EC 2.6.1.58
   pyruvate + L-phenylalanine <-> keto-phenylpyruvate + L-alanine zwitterion  (intracellular)
   Genes: ELI_0170 or ELI_0360 or ELI_1218 or ELI_1699

Genes: ELI_1699, ELI_0360, ELI_0170, ELI_1218, MetaCyc_GH0C_282_MONOMER, MetaCyc_GH0C_1110_MONOMER, MetaCyc_GH0C_1216_MONOMER